UTP and CTP dephosphorylation I in an organism or community that the file does not name
Subsystem of 180_genome (pavan-kumar-s/community_modelling), a genome-scale metabolic model of an organism or community that the file does not name. It holds 3 reactions and 35 genes.

- H2O + ATP -> Phosphate + H+ + ADP in the cytosol. ATP phosphohydrolase (protein-secreting) (EC 7.6.2.2, 3.6.3.44), encoded by (NODE_1_1327498_1325747 or NODE_1_745856_744357 or NODE_1_451783_453153) and (NODE_1_10674_11825 or NODE_2_262923_264104 or NODE_2_126254_125052) and (NODE_1_743397_742081 or NODE_1_1325725_1324358) and (NODE_1_364436_365503 or NODE_1_1328854_1327883) and NODE_1_1736801_1734003 and NODE_1_924128_923385 and (NODE_1_1863221_1861503 or NODE_1_1095585_1094323 or NODE_1_88835_87102 or NODE_1_297703_299259 or NODE_1_90541_88868 or NODE_1_1873998_1872481 or NODE_1_2215709_2214972 or NODE_1_1960437_1961957 or NODE_1_2131118_2129484 or NODE_1_965521_964772 or NODE_1_530328_528874 or NODE_1_214729_213980 or NODE_1_1246678_1245920 or NODE_1_37082_38242 or NODE_1_2230661_2231422 or NODE_1_1790380_1789460 or NODE_1_182665_183411 or NODE_1_1789481_1788564 or NODE_1_1250240_1249491 or NODE_1_2266413_2267960 or NODE_1_1251214_1250279 or NODE_1_2127306_2128007). KEGG R00086; MetaNetX MNXR96131.
- NH3 + ATP + UTP -> Phosphate + 2 H+ + ADP + CTP in the cytosol. UTP:ammonia ligase(ADP-forming) (EC 6.3.4.2), encoded by NODE_1_2066264_2067856. KEGG R00571; MetaNetX MNXR96944.
- H2O + ATP + L-Glutamine + UTP -> Phosphate + 2 H+ + ADP + L-Glutamate + CTP in the cytosol. UTP:L-glutamine amido-ligase (ADP-forming) (EC 6.3.4.2), encoded by NODE_1_2066264_2067856. KEGG R00573; MetaNetX MNXR96945.

Genes: NODE_1_1327498_1325747, NODE_1_745856_744357, NODE_1_451783_453153, NODE_1_10674_11825, NODE_2_262923_264104, NODE_2_126254_125052, NODE_1_743397_742081, NODE_1_1325725_1324358, NODE_1_364436_365503, NODE_1_1328854_1327883, NODE_1_1736801_1734003, NODE_1_924128_923385, NODE_1_1863221_1861503, NODE_1_1095585_1094323, NODE_1_88835_87102, NODE_1_297703_299259, NODE_1_90541_88868, NODE_1_1873998_1872481, NODE_1_2215709_2214972, NODE_1_1960437_1961957, NODE_1_2131118_2129484, NODE_1_965521_964772, NODE_1_530328_528874, NODE_1_214729_213980, NODE_1_1246678_1245920, NODE_1_37082_38242, NODE_1_2230661_2231422, NODE_1_1790380_1789460, NODE_1_182665_183411, NODE_1_1789481_1788564, NODE_1_1250240_1249491, NODE_1_2266413_2267960, NODE_1_1251214_1250279, NODE_1_2127306_2128007, NODE_1_2066264_2067856